Pathway: Biosynthesis of secondary metabolites - Limnoglobus roseus (part 1 of 3)
KEGG pathway lrs01110
Organism: Limnoglobus roseus (Prokaryotes > Bacteria > Planctomycetota > Limnoglobus)
Genes are placed on KEGG's reference pathway by orthology. The organism may not use every step.
Class: Pathway map

Heme biosynthesis, plants and bacteria, glutamate => heme (module M00121, complete in this genome)
1. L-Glutamate <=> L-Glutamyl-tRNA(Glu). tRNA(Glu) + L-Glutamate + ATP <=> L-Glutamyl-tRNA(Glu) + Diphosphate + AMP (R05578, EC 6.1.1.17). Catalysed by glutamyl-tRNA synthetase: PX52LOC_06880.
2. L-Glutamyl-tRNA(Glu) <=> (S)-4-Amino-5-oxopentanoate. L-Glutamyl-tRNA(Glu) + NADPH + H+ <=> (S)-4-Amino-5-oxopentanoate + tRNA(Glu) + NADP+ (R04109, EC 1.2.1.70). Catalysed by glutamyl-tRNA reductase: PX52LOC_02063.
3. (S)-4-Amino-5-oxopentanoate <=> 5-Aminolevulinate. 5-Aminolevulinate <=> (S)-4-Amino-5-oxopentanoate (R02272, EC 5.4.3.8). Catalysed by glutamate-1-semialdehyde 2,1-aminomutase: PX52LOC_04158, PX52LOC_05277.
4. 5-Aminolevulinate <=> Porphobilinogen. 2 5-Aminolevulinate <=> Porphobilinogen + 2 H2O (R00036, EC 4.2.1.24). Catalysed by porphobilinogen synthase: PX52LOC_00694.
5. Porphobilinogen <=> Hydroxymethylbilane. 4 Porphobilinogen + H2O <=> Hydroxymethylbilane + 4 Ammonia (R00084, EC 2.5.1.61). Catalysed by hydroxymethylbilane synthase: PX52LOC_03085.
6. Hydroxymethylbilane <=> Uroporphyrinogen III. Hydroxymethylbilane <=> Uroporphyrinogen III + H2O (R03165, EC 4.2.1.75). Catalysed by uroporphyrinogen III methyltransferase / synthase: cobA_2 (PX52LOC_02886).
7. Uroporphyrinogen III <=> Coproporphyrinogen III. Uroporphyrinogen III <=> Coproporphyrinogen III + 4 CO2 (R03197, EC 4.1.1.37). Catalysed by uroporphyrinogen decarboxylase: PX52LOC_04895.
8. Coproporphyrinogen III <=> Protoporphyrinogen IX. Coproporphyrinogen III + Oxygen <=> Protoporphyrinogen IX + 2 CO2 + 2 H2O (R03220, EC 1.3.3.3). Catalysed by coproporphyrinogen III oxidase: PX52LOC_02325. Alternatively: Coproporphyrinogen III + 2 S-Adenosyl-L-methionine <=> Protoporphyrinogen IX + 2 CO2 + 2 L-Methionine + 2 5'-Deoxyadenosine (R06895, EC 1.3.98.3). Catalysed by oxygen-independent coproporphyrinogen III oxidase: PX52LOC_04983.
9. Protoporphyrinogen IX <=> Protoporphyrin. Protoporphyrinogen IX + 3 Oxygen <=> Protoporphyrin + 3 Hydrogen peroxide (R03222, EC 1.3.3.4). Catalysed by protoporphyrinogen/coproporphyrinogen III oxidase: hemG (PX52LOC_07358).
10. Protoporphyrin <=> Heme. Protoporphyrin + Fe2+ <=> Heme + 2 H+ (R00310, EC 4.98.1.1). Catalysed by protoporphyrin/coproporphyrin ferrochelatase: PX52LOC_07266.

Valine/isoleucine biosynthesis, pyruvate => valine / 2-oxobutanoate => isoleucine (module M00019, complete in this genome)
1. Pyruvate <=> (S)-2-Acetolactate. (S)-2-Acetolactate + CO2 <=> 2 Pyruvate (R00226, EC 2.2.1.6). Catalysed by acetolactate synthase I/II/III large subunit: ilvB (PX52LOC_00391), PX52LOC_06768; acetolactate synthase I/III small subunit: PX52LOC_05116.
2. (S)-2-Acetolactate <=> 3-Hydroxy-3-methyl-2-oxobutanoic acid (R05071, EC 1.1.1.86). Catalysed by ketol-acid reductoisomerase: ilvC (PX52LOC_05492).
3. 3-Hydroxy-3-methyl-2-oxobutanoic acid <=> (R)-2,3-Dihydroxy-3-methylbutanoate. (R)-2,3-Dihydroxy-3-methylbutanoate + NADP+ <=> 3-Hydroxy-3-methyl-2-oxobutanoic acid + NADPH + H+ (R04440, EC 1.1.1.86). Catalysed by ketol-acid reductoisomerase: ilvC.
Alternative to steps 2-3: (S)-2-Acetolactate => (R)-2,3-Dihydroxy-3-methylbutanoate. (R)-2,3-Dihydroxy-3-methylbutanoate + NADP+ <=> (S)-2-Acetolactate + NADPH + H+ (R04439, EC 1.1.1.86). Catalysed by ketol-acid reductoisomerase: ilvC.
4. (R)-2,3-Dihydroxy-3-methylbutanoate <=> 3-Methyl-2-oxobutanoic acid. (R)-2,3-Dihydroxy-3-methylbutanoate <=> 3-Methyl-2-oxobutanoic acid + H2O (R04441, EC 4.2.1.9). Catalysed by dihydroxy-acid dehydratase: ilvD (PX52LOC_07246).
5. 3-Methyl-2-oxobutanoic acid <=> L-Valine. L-Valine + 2-Oxoglutarate <=> 3-Methyl-2-oxobutanoic acid + L-Glutamate (R01214, EC 2.6.1.42). Catalysed by branched-chain amino acid aminotransferase: PX52LOC_02721, ilvE_2 (PX52LOC_05000).
6. New starting compound: 2-Oxobutanoate <=> (S)-2-Aceto-2-hydroxybutanoate. Pyruvate + 2-Oxobutanoate <=> (S)-2-Aceto-2-hydroxybutanoate + CO2 (R08648, EC 2.2.1.6). Catalysed by acetolactate synthase I/II/III large subunit: ilvB, PX52LOC_06768; acetolactate synthase I/III small subunit: PX52LOC_05116.
7. (S)-2-Aceto-2-hydroxybutanoate <=> (R)-3-Hydroxy-3-methyl-2-oxopentanoate (R05069, EC 1.1.1.86). Catalysed by ketol-acid reductoisomerase: ilvC.
8. (R)-3-Hydroxy-3-methyl-2-oxopentanoate <=> (R)-2,3-Dihydroxy-3-methylpentanoate. (R)-2,3-Dihydroxy-3-methylpentanoate + NADP+ <=> (R)-3-Hydroxy-3-methyl-2-oxopentanoate + NADPH + H+ (R05068, EC 1.1.1.86). Catalysed by ketol-acid reductoisomerase: ilvC.
9. (R)-2,3-Dihydroxy-3-methylpentanoate <=> (S)-3-Methyl-2-oxopentanoic acid. (R)-2,3-Dihydroxy-3-methylpentanoate <=> (S)-3-Methyl-2-oxopentanoic acid + H2O (R05070, EC 4.2.1.9). Catalysed by dihydroxy-acid dehydratase: ilvD.
10. (S)-3-Methyl-2-oxopentanoic acid <=> L-Isoleucine. L-Isoleucine + 2-Oxoglutarate <=> (S)-3-Methyl-2-oxopentanoic acid + L-Glutamate (R02199, EC 2.6.1.42). Catalysed by branched-chain amino acid aminotransferase: PX52LOC_02721, ilvE_2.

Lysine biosynthesis, DAP aminotransferase pathway, aspartate => lysine (module M00527, complete in this genome)
1. L-Aspartate <=> 4-Phospho-L-aspartate. ATP + L-Aspartate <=> ADP + 4-Phospho-L-aspartate (R00480, EC 2.7.2.4). Catalysed by aspartate kinase: PX52LOC_05476.
2. 4-Phospho-L-aspartate <=> L-Aspartate 4-semialdehyde. L-Aspartate 4-semialdehyde + Orthophosphate + NADP+ <=> 4-Phospho-L-aspartate + NADPH + H+ (R02291, EC 1.2.1.11). Catalysed by aspartate-semialdehyde dehydrogenase: PX52LOC_01289.
3. L-Aspartate 4-semialdehyde <=> (2S,4S)-4-Hydroxy-2,3,4,5-tetrahydrodipicolinate. L-Aspartate 4-semialdehyde + Pyruvate <=> (2S,4S)-4-Hydroxy-2,3,4,5-tetrahydrodipicolinate + H2O (R10147, EC 4.3.3.7). Catalysed by 4-hydroxy-tetrahydrodipicolinate synthase: PX52LOC_01581.
4. (2S,4S)-4-Hydroxy-2,3,4,5-tetrahydrodipicolinate <=> 2,3,4,5-Tetrahydrodipicolinate. 2,3,4,5-Tetrahydrodipicolinate + NAD+ + H2O <=> (2S,4S)-4-Hydroxy-2,3,4,5-tetrahydrodipicolinate + NADH + H+ (R04198, EC 1.17.1.8). Catalysed by 4-hydroxy-tetrahydrodipicolinate reductase: PX52LOC_00139. Alternatively: 2,3,4,5-Tetrahydrodipicolinate + NADP+ + H2O <=> (2S,4S)-4-Hydroxy-2,3,4,5-tetrahydrodipicolinate + NADPH + H+ (R04199, EC 1.17.1.8). Catalysed by 4-hydroxy-tetrahydrodipicolinate reductase: PX52LOC_00139.
5. 2,3,4,5-Tetrahydrodipicolinate <=> LL-2,6-Diaminoheptanedioate. LL-2,6-Diaminoheptanedioate + 2-Oxoglutarate <=> 2,3,4,5-Tetrahydrodipicolinate + L-Glutamate + H2O (R07613, EC 2.6.1.83). Catalysed by LL-diaminopimelate aminotransferase: PX52LOC_08158.
6. LL-2,6-Diaminoheptanedioate <=> meso-2,6-Diaminoheptanedioate (R02735, EC 5.1.1.7). Catalysed by diaminopimelate epimerase: PX52LOC_04191.
7. meso-2,6-Diaminoheptanedioate <=> L-Lysine. meso-2,6-Diaminoheptanedioate <=> L-Lysine + CO2 (R00451, EC 4.1.1.20). Catalysed by diaminopimelate decarboxylase: PX52LOC_02930.

Siroheme biosynthesis, glutamyl-tRNA => siroheme (module M00846, complete in this genome)
1. L-Glutamyl-tRNA(Glu) <=> (S)-4-Amino-5-oxopentanoate. Reaction R04109 (PX52LOC_02063), as in step 2 of module M00121.
2. (S)-4-Amino-5-oxopentanoate <=> 5-Aminolevulinate. Reaction R02272 (PX52LOC_04158, PX52LOC_05277), as in step 3 of module M00121.
3. 5-Aminolevulinate <=> Porphobilinogen. Reaction R00036 (PX52LOC_00694), as in step 4 of module M00121.
4. Porphobilinogen <=> Hydroxymethylbilane. Reaction R00084 (PX52LOC_03085), as in step 5 of module M00121.
5. Hydroxymethylbilane <=> Uroporphyrinogen III. Reaction R03165 (cobA_2), as in step 6 of module M00121.
6. Uroporphyrinogen III <=> Precorrin 2. 2 S-Adenosyl-L-methionine + Uroporphyrinogen III <=> 2 S-Adenosyl-L-homocysteine + Precorrin 2 (R03194, EC 2.1.1.107). Catalysed by uroporphyrin-III C-methyltransferase: cobA_1 (PX52LOC_00368); uroporphyrinogen III methyltransferase / synthase: cobA_2.
7. Precorrin 2 <=> Sirohydrochlorin. Precorrin 2 + NAD+ <=> Sirohydrochlorin + NADH + H+ (R03947, EC 1.3.1.76). Catalysed by precorrin-2 dehydrogenase: PX52LOC_02061.
8. Sirohydrochlorin <=> Siroheme. Siroheme + 2 H+ <=> Fe2+ + Sirohydrochlorin (R02864, EC 4.99.1.4). Catalysed by sirohydrochlorin ferrochelatase: PX52LOC_02260.

Shikimate pathway, phosphoenolpyruvate + erythrose-4P => chorismate (module M00022, complete in this genome)
1. Phosphoenolpyruvate + D-Erythrose 4-phosphate <=> 2-Dehydro-3-deoxy-D-arabino-heptonate 7-phosphate. Phosphoenolpyruvate + D-Erythrose 4-phosphate + H2O <=> 2-Dehydro-3-deoxy-D-arabino-heptonate 7-phosphate + Orthophosphate (R01826, EC 2.5.1.54). Catalysed by 3-deoxy-7-phosphoheptulonate synthase: PX52LOC_03428; 3-deoxy-7-phosphoheptulonate synthase: aroF (PX52LOC_04233), PX52LOC_08149.
2. 2-Dehydro-3-deoxy-D-arabino-heptonate 7-phosphate <=> 3-Dehydroquinate. 2-Dehydro-3-deoxy-D-arabino-heptonate 7-phosphate <=> 3-Dehydroquinate + Orthophosphate (R03083, EC 4.2.3.4). Catalysed by 3-dehydroquinate synthase: aroB (PX52LOC_02695).
3. 3-Dehydroquinate <=> 3-Dehydroshikimate. 3-Dehydroquinate <=> 3-Dehydroshikimate + H2O (R03084, EC 4.2.1.10). Catalysed by 3-dehydroquinate dehydratase / shikimate dehydrogenase: PX52LOC_02783.
4. 3-Dehydroshikimate <=> Shikimate. Shikimate + NADP+ <=> 3-Dehydroshikimate + NADPH + H+ (R02413, EC 1.1.1.25). Catalysed by 3-dehydroquinate dehydratase / shikimate dehydrogenase: PX52LOC_02783.
5. Shikimate <=> Shikimate 3-phosphate. ATP + Shikimate <=> ADP + Shikimate 3-phosphate (R02412, EC 2.7.1.71). Catalysed by shikimate kinase: PX52LOC_02782.
6. Shikimate 3-phosphate <=> 5-O-(1-Carboxyvinyl)-3-phosphoshikimate. Phosphoenolpyruvate + Shikimate 3-phosphate <=> Orthophosphate + 5-O-(1-Carboxyvinyl)-3-phosphoshikimate (R03460, EC 2.5.1.19). Catalysed by 3-phosphoshikimate 1-carboxyvinyltransferase: aroA (PX52LOC_01287).
7. 5-O-(1-Carboxyvinyl)-3-phosphoshikimate <=> Chorismate. 5-O-(1-Carboxyvinyl)-3-phosphoshikimate <=> Chorismate + Orthophosphate (R01714, EC 4.2.3.5). Catalysed by chorismate synthase: PX52LOC_05195.

Lycopene biosynthesis, geranylgeranyl-PP => lycopene (module M00097, complete in this genome)
1. Geranylgeranyl diphosphate <=> Prephytoene diphosphate. 2 Geranylgeranyl diphosphate <=> Diphosphate + Prephytoene diphosphate (R02065, EC 2.5.1.32). Catalysed by 15-cis-phytoene synthase: PX52LOC_07201.
2. Prephytoene diphosphate <=> 15-cis-Phytoene. Prephytoene diphosphate <=> Diphosphate + 15-cis-Phytoene (R04218, EC 2.5.1.32). Catalysed by 15-cis-phytoene synthase: PX52LOC_07201.
3. 15-cis-Phytoene <=> 15,9'-dicis-Phytofluene. Reaction R09653. No gene is listed for this step.
4. 15,9'-dicis-Phytofluene <=> 9,15,9'-tricis-zeta-Carotene. Reaction R09654. No gene is listed for this step.
5. 9,15,9'-tricis-zeta-Carotene <=> 9,9'-dicis-zeta-Carotene. Reaction R09655. No gene is listed for this step.
6. 9,9'-dicis-zeta-Carotene <=> 7,9,9'-tricis-Neurosporene. Reaction R09656. No gene is listed for this step.
7. 7,9,9'-tricis-Neurosporene <=> 7,9,7',9'-tetracis-Lycopene. Reaction R09658. No gene is listed for this step.
8. 7,9,7',9'-tetracis-Lycopene <=> Lycopene. Reaction R07512. No gene is listed for this step.
9. From the product of step 2: 15-cis-Phytoene <=> all-trans-Phytofluene. 15-cis-Phytoene + Acceptor <=> all-trans-Phytofluene + Reduced acceptor (R09692, EC 1.3.99.28, 1.3.99.29, 1.3.99.31). Catalysed by phytoene desaturase: PX52LOC_03044.
10. all-trans-Phytofluene <=> all-trans-zeta-Carotene. all-trans-Phytofluene + Acceptor <=> all-trans-zeta-Carotene + Reduced acceptor (R04787, EC 1.3.99.28, 1.3.99.29, 1.3.99.31). Catalysed by phytoene desaturase: PX52LOC_03044.
11. all-trans-zeta-Carotene <=> all-trans-Neurosporene. all-trans-zeta-Carotene + Reduced acceptor + Oxygen <=> all-trans-Neurosporene + 2 H2O + Acceptor (R04798, EC 1.3.99.26, 1.3.99.28, 1.3.99.31). Catalysed by phytoene desaturase: PX52LOC_03044.
12. all-trans-Neurosporene <=> Lycopene. all-trans-Neurosporene + Reduced acceptor + Oxygen <=> Lycopene + Acceptor + 2 H2O (R04800, EC 1.3.99.26, 1.3.99.31). Catalysed by phytoene desaturase: PX52LOC_03044.

Trehalose biosynthesis, D-glucose-1P => trehalose (module M00565, complete in this genome)
1. D-Glucose 1-phosphate <=> ADP-glucose. ATP + D-Glucose 1-phosphate <=> Diphosphate + ADP-glucose (R00948, EC 2.7.7.27). Catalysed by glucose-1-phosphate adenylyltransferase: PX52LOC_02050, PX52LOC_05996.
2. ADP-glucose <=> Amylose. ADP-glucose + Amylose <=> ADP + Amylose (R02421, EC 2.4.1.21). Catalysed by starch synthase: PX52LOC_00407.
3. Amylose <=> Starch (R02110, EC 2.4.1.18). Catalysed by 1,4-alpha-glucan branching enzyme: PX52LOC_07120.
4. Starch <=> Maltodextrin. Starch + n H2O <=> (n+1) Maltodextrin (R11261, EC 3.2.1.68). Catalysed by isoamylase: PX52LOC_01078, PX52LOC_06830.
5. Maltodextrin <=> 1-alpha-D-[(1->4)-alpha-D-Glucosyl](n-1)-alpha-D-glucopyranoside (R01824, EC 5.4.99.15). Catalysed by (1->4)-alpha-D-glucan 1-alpha-D-glucosylmutase: treY (PX52LOC_03575).
6. 1-alpha-D-[(1->4)-alpha-D-Glucosyl](n-1)-alpha-D-glucopyranoside <=> alpha,alpha-Trehalose. 1-alpha-D-[(1->4)-alpha-D-Glucosyl](n-1)-alpha-D-glucopyranoside + H2O <=> alpha,alpha-Trehalose + Maltodextrin (R11256, EC 3.2.1.141). Catalysed by maltooligosyltrehalose trehalohydrolase: PX52LOC_06826.

Ornithine-ammonia cycle (module M00978, complete in this genome)
1. Ammonia <=> L-Glutamine. ATP + L-Glutamate + Ammonia <=> ADP + Orthophosphate + L-Glutamine (R00253, EC 6.3.1.2). Catalysed by glutamine synthetase: glnA (PX52LOC_00090), PX52LOC_02610.
2. L-Glutamine <=> Carbamoyl phosphate. 2 ATP + L-Glutamine + HCO3- + H2O <=> 2 ADP + Orthophosphate + L-Glutamate + Carbamoyl phosphate (R00575, EC 6.3.5.5). Catalysed by carbamoyl-phosphate synthase large subunit: carB_1 (PX52LOC_00793); carbamoyl-phosphate synthase small subunit: PX52LOC_07082.
3. Carbamoyl phosphate <=> L-Citrulline. Carbamoyl phosphate + L-Ornithine <=> Orthophosphate + L-Citrulline (R01398, EC 2.1.3.3). Catalysed by ornithine carbamoyltransferase: argF (PX52LOC_03530).
4. L-Citrulline <=> N-(L-Arginino)succinate. ATP + L-Citrulline + L-Aspartate <=> AMP + Diphosphate + N-(L-Arginino)succinate (R01954, EC 6.3.4.5). Catalysed by argininosuccinate synthase: argG (PX52LOC_06036).
5. N-(L-Arginino)succinate <=> L-Arginine. N-(L-Arginino)succinate <=> Fumarate + L-Arginine (R01086, EC 4.3.2.1). Catalysed by argininosuccinate lyase: argH (PX52LOC_02927).
6. L-Arginine <=> CO2 + Ammonia. L-Arginine + 2 H2O <=> L-Ornithine + CO2 + 2 Ammonia (R13308, EC 3.5.3.27). Catalysed by arginine dihydrolase: PX52LOC_04469.

Pantothenate biosynthesis, valine/L-aspartate => pantothenate (module M00119, complete in this genome)
1. L-Valine <=> 3-Methyl-2-oxobutanoic acid. Reaction R01214 (PX52LOC_02721, ilvE_2), as in step 5 of module M00019.
2. 3-Methyl-2-oxobutanoic acid <=> 2-Dehydropantoate. 5,10-Methylenetetrahydrofolate + 3-Methyl-2-oxobutanoic acid + H2O <=> Tetrahydrofolate + 2-Dehydropantoate (R01226, EC 2.1.2.11). Catalysed by 3-methyl-2-oxobutanoate hydroxymethyltransferase: panB (PX52LOC_02903).
3. 2-Dehydropantoate <=> (R)-Pantoate. (R)-Pantoate + NADP+ <=> 2-Dehydropantoate + NADPH + H+ (R02472, EC 1.1.1.169). Catalysed by 2-dehydropantoate 2-reductase: PX52LOC_07485.
4. New starting compound: L-Aspartate <=> beta-Alanine. L-Aspartate <=> beta-Alanine + CO2 (R00489, EC 4.1.1.11). Catalysed by aspartate 1-decarboxylase: PX52LOC_06862.
5. (R)-Pantoate + beta-Alanine <=> Pantothenate. ATP + (R)-Pantoate + beta-Alanine <=> AMP + Diphosphate + Pantothenate (R02473, EC 6.3.2.1). Catalysed by pantoate--beta-alanine ligase: PX52LOC_00459.

dTDP-L-Rha biosynthesis, Glc-1P => dTDP-L-Rha (module M00793, complete in this genome)
1. D-Glucose 1-phosphate <=> dTDP-glucose. dTTP + D-Glucose 1-phosphate <=> Diphosphate + dTDP-glucose (R02328, EC 2.7.7.24). Catalysed by glucose-1-phosphate thymidylyltransferase: PX52LOC_03223.
2. dTDP-glucose <=> dTDP-4-oxo-6-deoxy-D-glucose. dTDP-glucose <=> dTDP-4-oxo-6-deoxy-D-glucose + H2O (R06513, EC 4.2.1.46). Catalysed by dTDP-glucose 4,6-dehydratase: rfbB (PX52LOC_03224), PX52LOC_08176.
3. dTDP-4-oxo-6-deoxy-D-glucose <=> dTDP-4-dehydro-beta-L-rhamnose (R06514, EC 5.1.3.13). Catalysed by dTDP-4-dehydrorhamnose 3,5-epimerase: PX52LOC_02956.
4. dTDP-4-dehydro-beta-L-rhamnose <=> dTDP-L-rhamnose. dTDP-L-rhamnose + NADP+ <=> dTDP-4-dehydro-beta-L-rhamnose + NADPH + H+ (R02777, EC 1.1.1.133). Catalysed by dTDP-4-dehydrorhamnose reductase: PX52LOC_02437, PX52LOC_06857.

Cysteine biosynthesis, serine => cysteine (module M00021, complete in this genome)
1. L-Serine <=> O-Acetyl-L-serine. L-Serine + Acetyl-CoA <=> O-Acetyl-L-serine + CoA (R00586, EC 2.3.1.30). Catalysed by serine O-acetyltransferase: PX52LOC_01083.
2. O-Acetyl-L-serine + Hydrogen sulfide <=> L-Cysteine. O-Acetyl-L-serine + Hydrogen sulfide <=> L-Cysteine + Acetate (R00897, EC 2.5.1.47). Catalysed by cysteine synthase: PX52LOC_03132, cysK (PX52LOC_04312).

Histidine biosynthesis, PRPP => histidine (module M00026, partly present)
1. 5-Phospho-alpha-D-ribose 1-diphosphate <=> 1-(5-Phospho-D-ribosyl)-ATP. 1-(5-Phospho-D-ribosyl)-ATP + Diphosphate <=> ATP + 5-Phospho-alpha-D-ribose 1-diphosphate (R01071, EC 2.4.2.17). Catalysed by ATP phosphoribosyltransferase: PX52LOC_07490.
2. 1-(5-Phospho-D-ribosyl)-ATP <=> Phosphoribosyl-AMP. Reaction R04035. No gene is listed for this step.
3. Phosphoribosyl-AMP <=> 5-(5-Phospho-D-ribosylaminoformimino)-1-(5-phosphoribosyl)-imidazole-4-carboxamide. Phosphoribosyl-AMP + H2O <=> 5-(5-Phospho-D-ribosylaminoformimino)-1-(5-phosphoribosyl)-imidazole-4-carboxamide (R04037, EC 3.5.4.19). Catalysed by phosphoribosyl-AMP cyclohydrolase: PX52LOC_02070.
4. 5-(5-Phospho-D-ribosylaminoformimino)-1-(5-phosphoribosyl)-imidazole-4-carboxamide <=> N-(5'-Phospho-D-1'-ribulosylformimino)-5-amino-1-(5''-phospho-D-ribosyl)-4-imidazolecarboxamide (R04640, EC 5.3.1.16). Catalysed by phosphoribosylformimino-5-aminoimidazole carboxamide ribotide isomerase: hisA_1 (PX52LOC_00436), hisA_2 (PX52LOC_04179).
5. N-(5'-Phospho-D-1'-ribulosylformimino)-5-amino-1-(5''-phospho-D-ribosyl)-4-imidazolecarboxamide <=> D-erythro-1-(Imidazol-4-yl)glycerol 3-phosphate. N-(5'-Phospho-D-1'-ribulosylformimino)-5-amino-1-(5''-phospho-D-ribosyl)-4-imidazolecarboxamide + L-Glutamine <=> D-erythro-1-(Imidazol-4-yl)glycerol 3-phosphate + 1-(5'-Phosphoribosyl)-5-amino-4-imidazolecarboxamide + L-Glutamate (R04558, EC 4.3.2.10). Catalysed by imidazole glycerol-phosphate synthase subunit HisF: PX52LOC_05080; imidazole glycerol-phosphate synthase subunit HisH: hisH (PX52LOC_02780).
6. D-erythro-1-(Imidazol-4-yl)glycerol 3-phosphate <=> 3-(Imidazol-4-yl)-2-oxopropyl phosphate. D-erythro-1-(Imidazol-4-yl)glycerol 3-phosphate <=> 3-(Imidazol-4-yl)-2-oxopropyl phosphate + H2O (R03457, EC 4.2.1.19). Catalysed by imidazoleglycerol-phosphate dehydratase: PX52LOC_01063.
7. 3-(Imidazol-4-yl)-2-oxopropyl phosphate <=> L-Histidinol phosphate. L-Histidinol phosphate + 2-Oxoglutarate <=> 3-(Imidazol-4-yl)-2-oxopropyl phosphate + L-Glutamate (R03243, EC 2.6.1.9). Catalysed by histidinol-phosphate aminotransferase: hisC (PX52LOC_01065).
8. L-Histidinol phosphate <=> L-Histidinol. L-Histidinol phosphate + H2O <=> L-Histidinol + Orthophosphate (R03013, EC 3.1.3.15). Catalysed by histidinol-phosphatase: PX52LOC_06460.
9. L-Histidinol <=> L-Histidinal. L-Histidinol + NAD+ <=> L-Histidinal + NADH + H+ (R03012, EC 1.1.1.23). Catalysed by histidinol dehydrogenase: PX52LOC_01070.
10. L-Histidinal <=> L-Histidine. L-Histidinal + H2O + NAD+ <=> L-Histidine + NADH + H+ (R01163, EC 1.1.1.23). Catalysed by histidinol dehydrogenase: PX52LOC_01070.

Riboflavin biosynthesis, plants and bacteria, GTP => riboflavin/FMN/FAD (module M00125, partly present)
1. GTP <=> 2,5-Diamino-6-(5-phospho-D-ribosylamino)pyrimidin-4(3H)-one. GTP + 4 H2O <=> Formate + 2,5-Diamino-6-(5-phospho-D-ribosylamino)pyrimidin-4(3H)-one + 2 Orthophosphate (R00425, EC 3.5.4.25). Catalysed by 3,4-dihydroxy 2-butanone 4-phosphate synthase / GTP cyclohydrolase II: PX52LOC_04226.
2. 2,5-Diamino-6-(5-phospho-D-ribosylamino)pyrimidin-4(3H)-one <=> 5-Amino-6-(5'-phosphoribosylamino)uracil. 2,5-Diamino-6-(5-phospho-D-ribosylamino)pyrimidin-4(3H)-one + H2O <=> 5-Amino-6-(5'-phosphoribosylamino)uracil + Ammonia (R03459, EC 3.5.4.26). Catalysed by diaminohydroxyphosphoribosylaminopyrimidine deaminase / 5-amino-6-(5-phosphoribosylamino)uracil reductase: ribD (PX52LOC_01189).
3. 5-Amino-6-(5'-phosphoribosylamino)uracil <=> 5-Amino-6-(5'-phospho-D-ribitylamino)uracil. 5-Amino-6-(5'-phospho-D-ribitylamino)uracil + NADP+ <=> 5-Amino-6-(5'-phosphoribosylamino)uracil + NADPH + H+ (R03458, EC 1.1.1.193). Catalysed by diaminohydroxyphosphoribosylaminopyrimidine deaminase / 5-amino-6-(5-phosphoribosylamino)uracil reductase: ribD.
4. 5-Amino-6-(5'-phospho-D-ribitylamino)uracil <=> 5-Amino-6-(1-D-ribitylamino)uracil. Reaction R07280. No gene is listed for this step.
5. New starting compound: D-Ribulose 5-phosphate <=> L-3,4-Dihydroxybutan-2-one 4-phosphate. D-Ribulose 5-phosphate <=> L-3,4-Dihydroxybutan-2-one 4-phosphate + Formate (R07281, EC 4.1.99.12). Catalysed by 3,4-dihydroxy 2-butanone 4-phosphate synthase / GTP cyclohydrolase II: PX52LOC_04226.
6. 5-Amino-6-(1-D-ribitylamino)uracil + L-3,4-Dihydroxybutan-2-one 4-phosphate <=> 6,7-Dimethyl-8-(D-ribityl)lumazine. 5-Amino-6-(1-D-ribitylamino)uracil + L-3,4-Dihydroxybutan-2-one 4-phosphate <=> 6,7-Dimethyl-8-(D-ribityl)lumazine + 2 H2O + Orthophosphate (R04457, EC 2.5.1.78). Catalysed by 6,7-dimethyl-8-ribityllumazine synthase: PX52LOC_07415.
7. 6,7-Dimethyl-8-(D-ribityl)lumazine <=> Riboflavin. 2 6,7-Dimethyl-8-(D-ribityl)lumazine <=> Riboflavin + 5-Amino-6-(1-D-ribitylamino)uracil (R00066, EC 2.5.1.9). Catalysed by riboflavin synthase: PX52LOC_06878.
8. Riboflavin <=> FMN. ATP + Riboflavin <=> ADP + FMN (R00549, EC 2.7.1.26). Catalysed by riboflavin kinase / FMN adenylyltransferase: ribF (PX52LOC_02146).
9. FMN <=> FAD. ATP + FMN <=> Diphosphate + FAD (R00161, EC 2.7.7.2). Catalysed by riboflavin kinase / FMN adenylyltransferase: ribF.

C5 isoprenoid biosynthesis, non-mevalonate pathway (module M00096, partly present)
1. D-Glyceraldehyde 3-phosphate + Pyruvate <=> 1-Deoxy-D-xylulose 5-phosphate. Pyruvate + D-Glyceraldehyde 3-phosphate <=> 1-Deoxy-D-xylulose 5-phosphate + CO2 (R05636, EC 2.2.1.7). Catalysed by 1-deoxy-D-xylulose-5-phosphate synthase: dxs (PX52LOC_02317).
2. 1-Deoxy-D-xylulose 5-phosphate <=> 2-C-Methyl-D-erythritol 4-phosphate. 2-C-Methyl-D-erythritol 4-phosphate + NADP+ <=> 1-Deoxy-D-xylulose 5-phosphate + NADPH + H+ (R05688, EC 1.1.1.267). Catalysed by 1-deoxy-D-xylulose-5-phosphate reductoisomerase: PX52LOC_05977.
3. 2-C-Methyl-D-erythritol 4-phosphate <=> 4-(Cytidine 5'-diphospho)-2-C-methyl-D-erythritol. 2-C-Methyl-D-erythritol 4-phosphate + CTP <=> 4-(Cytidine 5'-diphospho)-2-C-methyl-D-erythritol + Diphosphate (R05633, EC 2.7.7.60). Catalysed by 2-C-methyl-D-erythritol 4-phosphate cytidylyltransferase: ispD (PX52LOC_07148).
4. 4-(Cytidine 5'-diphospho)-2-C-methyl-D-erythritol <=> 2-Phospho-4-(cytidine 5'-diphospho)-2-C-methyl-D-erythritol. 4-(Cytidine 5'-diphospho)-2-C-methyl-D-erythritol + ATP <=> 2-Phospho-4-(cytidine 5'-diphospho)-2-C-methyl-D-erythritol + ADP (R05634, EC 2.7.1.148). Catalysed by 4-diphosphocytidyl-2-C-methyl-D-erythritol kinase: ispE (PX52LOC_02145).
5. 2-Phospho-4-(cytidine 5'-diphospho)-2-C-methyl-D-erythritol <=> 2-C-Methyl-D-erythritol 2,4-cyclodiphosphate. 2-Phospho-4-(cytidine 5'-diphospho)-2-C-methyl-D-erythritol <=> 2-C-Methyl-D-erythritol 2,4-cyclodiphosphate + CMP (R05637, EC 4.6.1.12). Catalysed by 2-C-methyl-D-erythritol 2,4-cyclodiphosphate synthase: PX52LOC_02189.
6. 2-C-Methyl-D-erythritol 2,4-cyclodiphosphate <=> 1-Hydroxy-2-methyl-2-butenyl 4-diphosphate. 2-C-Methyl-D-erythritol 2,4-cyclodiphosphate + 2 Reduced ferredoxin <=> 1-Hydroxy-2-methyl-2-butenyl 4-diphosphate + H2O + 2 Oxidized ferredoxin (R08689, EC 1.17.7.1). Catalysed by (E)-4-hydroxy-3-methylbut-2-enyl-diphosphate synthase: PX52LOC_02746. Alternatively: 1-Hydroxy-2-methyl-2-butenyl 4-diphosphate + H2O + Oxidized flavodoxin <=> 2-C-Methyl-D-erythritol 2,4-cyclodiphosphate + Reduced flavodoxin (R10859, EC 1.17.7.3). Catalysed by (E)-4-hydroxy-3-methylbut-2-enyl-diphosphate synthase: PX52LOC_02746.
7. 1-Hydroxy-2-methyl-2-butenyl 4-diphosphate <=> Isopentenyl diphosphate. 1-Hydroxy-2-methyl-2-butenyl 4-diphosphate + 2 Reduced ferredoxin + 2 H+ <=> Isopentenyl diphosphate + 2 Oxidized ferredoxin + H2O (R05884, EC 1.17.7.4). Catalysed by 4-hydroxy-3-methylbut-2-en-1-yl diphosphate reductase: PX52LOC_03526.
8. Isopentenyl diphosphate <=> Dimethylallyl diphosphate. Reaction R01123. No gene is listed for this step.

Photorespiration (module M00532, partly present)
1. D-Ribulose 1,5-bisphosphate <=> 2-Phosphoglycolate + 3-Phospho-D-glycerate. Reaction R03140. No gene is listed for this step.
2. 2-Phosphoglycolate <=> Glycolate. 2-Phosphoglycolate + H2O <=> Glycolate + Orthophosphate (R01334, EC 3.1.3.18). Catalysed by phosphoglycolate phosphatase: PX52LOC_00515, PX52LOC_01813, PX52LOC_05201.
3. Glycolate + Oxygen <=> Glyoxylate + Hydrogen peroxide (R00475, EC 1.1.3.15). Catalysed by glycolate dehydrogenase FAD-linked subunit: PX52LOC_00007; glycolate dehydrogenase FAD-binding subunit: PX52LOC_00497; glycolate dehydrogenase iron-sulfur subunit: PX52LOC_00236.
4. Hydrogen peroxide <=> Oxygen. 2 Hydrogen peroxide <=> Oxygen + 2 H2O (R00009, EC 1.11.1.6). Catalysed by catalase: PX52LOC_04478, PX52LOC_04615, PX52LOC_07361, PX52LOC_07758.
5. From the product of step 3: Glyoxylate + L-Glutamate <=> 2-Oxoglutarate + Glycine. Glycine + 2-Oxoglutarate <=> Glyoxylate + L-Glutamate (R00372, EC 2.6.1.44, 2.6.1.-). Catalysed by alanine-glyoxylate transaminase / serine-glyoxylate transaminase / serine-pyruvate transaminase: PX52LOC_03862; 2-aminoadipate transaminase: PX52LOC_06117.
Alternative to step 5: Glyoxylate => Glycine. L-Alanine + Glyoxylate <=> Pyruvate + Glycine (R00369, EC 2.6.1.44, 2.6.1.-). Catalysed by alanine-glyoxylate transaminase / serine-glyoxylate transaminase / serine-pyruvate transaminase: PX52LOC_03862; 2-aminoadipate transaminase: PX52LOC_06117.
